One subsystem of bin_013 (David-Lee86/min-com-choc), a genome-scale metabolic model of an organism or community that the file does not name: 3 reactions and 20 genes.

1. Ethanol:NAD+ oxidoreductase
   ethanol + NAD+ <=> acetaldehyde + NADH + H+  (cytosol)
   Genes: (bin_013_contig36_220757_221791_+) or (bin_013_contig5_8255_9274_+) or (bin_013_contig36_220464_220784_+) or (bin_013_contig32_8845_9954_+) or (bin_013_contig36_219571_220365_+) or (bin_013_contig36_219116_219658_+)

2. Acetaldehyde:NAD+ oxidoreductase
   acetaldehyde + H2O + NAD+ => acetate + NADH + 2 H+  (cytosol)
   Genes: (bin_013_contig41_5887_6576_+) or (bin_013_contig32_46539_47180_-) or (bin_013_contig22_15697_16770_-) or (bin_013_contig41_5639_5863_+) or (bin_013_contig6_3618_4268_+) or (bin_013_contig6_3289_3612_+) or (bin_013_contig22_15299_15631_-) or (bin_013_contig32_45713_45913_-) or (bin_013_contig36_72419_73891_+) or (bin_013_contig59_11256_12710_-) or (bin_013_contig41_6582_7154_+) or (bin_013_contig6_2795_3223_+)

3. Acetate:CoA ligase (AMP-forming)
   CoA + acetate + ATP <=> acetyl-CoA + diphosphate + AMP  (cytosol)
   Genes: (bin_013_contig32_31956_32573_+) or (bin_013_contig32_32603_33910_+)

Genes: bin_013_contig36_220757_221791_+, bin_013_contig5_8255_9274_+, bin_013_contig36_220464_220784_+, bin_013_contig32_8845_9954_+, bin_013_contig36_219571_220365_+, bin_013_contig36_219116_219658_+, bin_013_contig32_31956_32573_+, bin_013_contig32_32603_33910_+, bin_013_contig41_5887_6576_+, bin_013_contig32_46539_47180_-, bin_013_contig22_15697_16770_-, bin_013_contig41_5639_5863_+, bin_013_contig6_3618_4268_+, bin_013_contig6_3289_3612_+, bin_013_contig22_15299_15631_-, bin_013_contig32_45713_45913_-, bin_013_contig36_72419_73891_+, bin_013_contig59_11256_12710_-, bin_013_contig41_6582_7154_+, bin_013_contig6_2795_3223_+

Subsystem: ethanol degradation II